# Cardiolipin Biosynthesis CL(a-13:0/i-12:0/i-15:0/i-17:0)[rac] (SMP0375654)

Organism: Homo sapiens
Category: Metabolite Pathway / Metabolic

## Summary
Cardiolipin (CL) is an important component of the inner mitochondrial membrane where it constitutes about 20% of the total lipid composition. It is essential for the optimal function of numerous enzymes that are involved in mitochondrial energy metabolism (Wikipedia). Cardiolipin biosynthesis occurs mainly in the mitochondria, but there also exists an alternative synthesis route for CDP-diacylglycerol that takes place in the endoplasmic reticulum. This second route may supplement this pathway. All membrane-localized enzymes are coloured dark green in the image. First, dihydroxyacetone phosphate (or glycerone phosphate) from glycolysis is used by the cytosolic enzyme glycerol-3-phosphate dehydrogenase [NAD(+)] to synthesize sn-glycerol 3-phosphate. Second, the mitochondrial outer membrane enzyme glycerol-3-phosphate acyltransferase esterifies an acyl-group to the sn-1 position of sn-glycerol 3-phosphate to form 1-acyl-sn-glycerol 3-phosphate (lysophosphatidic acid or LPA). Third, the enzyme 1-acyl-sn-glycerol-3-phosphate acyltransferase converts LPA into phosphatidic acid (PA or 1,2-diacyl-sn-glycerol 3-phosphate) by esterifying an acyl-group to the sn-2 position of the glycerol backbone. PA is then transferred to the inner mitochondrial membrane to continue cardiolipin synthesis. Fourth, magnesium-dependent phosphatidate cytidylyltransferase catalyzes the conversion of PA into CDP-diacylglycerol. Fifth, CDP-diacylglycerol--glycerol-3-phosphate 3-phosphatidyltransferase synthesizes phosphatidylglycerophosphate (PGP). Sixth, phosphatidylglycerophosphatase and protein-tyrosine phosphatase dephosphorylates PGP to form phosphatidylglycerol (PG). Last, cardiolipin synthase catalyzes the synthesis of cardiolipin by transferring a phosphatidyl group from a second CDP-diacylglycerol to PG. It requires a divalent metal cation cofactor.

## Proteins
Glycerol-3-phosphate dehydrogenase [NAD(+)], cytoplasmic (GPD1, P21695); 1-Acyl-sn-glycerol-3-phosphate acyltransferase epsilon (AGPAT5, Q9NUQ2); Phosphatidate cytidylyltransferase 2 (CDS2, O95674); CDP-diacylglycerol--glycerol-3-phosphate 3-phosphatidyltransferase, mitochondrial (PGS1, Q32NB8); Phosphatidylglycerophosphatase and protein-tyrosine phosphatase 1 (PTPMT1, Q8WUK0); Cardiolipin synthase (CRLS1, Q9UJA2); Glycerol-3-phosphate acyltransferase

## Genes in the diagram
GPAM

## Metabolites
Anteisotridecanoyl-CoA; CDP-DG(a-13:0/i-12:0); CDP-DG(i-15:0/i-17:0); Coenzyme A; Cytidine monophosphate; Cytidine triphosphate; Dihydroxyacetone phosphate; Glycerol 3-phosphate; Hydrogen Ion; Isododecanoyl-CoA; LysoPA(a-13:0/0:0); NAD; NADH; PA(a-13:0/i-12:0); PG(16:0/16:0); PGP(a-13:0/i-12:0); Phosphate; Pyrophosphate; Water

## Reactions among these elements
1. Dihydroxyacetone phosphate + NADH => Glycerol 3-phosphate + NAD; enzyme: Glycerol-3-phosphate dehydrogenase [NAD(+)], cytoplasmic (GPD1)
2. Anteisotridecanoyl-CoA + Glycerol 3-phosphate => Coenzyme A + LysoPA(a-13:0/0:0); enzyme: Glycerol-3-phosphate acyltransferase (GPAM)
3. LysoPA(a-13:0/0:0) + Isododecanoyl-CoA => PA(a-13:0/i-12:0) + Coenzyme A; enzyme: 1-Acyl-sn-glycerol-3-phosphate acyltransferase epsilon (AGPAT5)
4. Cytidine triphosphate + PA(a-13:0/i-12:0) => Pyrophosphate + CDP-DG(a-13:0/i-12:0); enzyme: Phosphatidate cytidylyltransferase 2 (CDS2)
5. CDP-DG(a-13:0/i-12:0) + Glycerol 3-phosphate => PGP(a-13:0/i-12:0) + Cytidine monophosphate; enzyme: CDP-diacylglycerol--glycerol-3-phosphate 3-phosphatidyltransferase, mitochondrial (PGS1)

## References
PMID 16678169, PMID 21173190, PMID 22409430, PMID 16460752, PMID 24549054, PMID 7772607, PMID 14702039, PMID 17974005